Cardiolipin Biosynthesis CL(20:2(11Z,14Z)/18:1(9Z)/14:0/20:2(11Z,14Z)) (PW326526)

Organism: Mus musculus
Category: Metabolic
Propagated by homology from PW242253

Reactions among these elements:
1. Dihydroxyacetone phosphate + NADH => Glycerol 3-phosphate + NAD; catalysed by Glycerol-3-phosphate dehydrogenase [NAD(+)], cytoplasmic (Gpd1)
2. Eicosadienoyl-CoA + Glycerol 3-phosphate => Coenzyme A + LysoPA(20:2(11Z,14Z)/0:0); catalysed by Glycerol-3-phosphate acyltransferase (Gpam)

Proteins:
Glycerol-3-phosphate dehydrogenase [NAD(+)], cytoplasmic (Gpd1, P13707); Glycerol-3-phosphate dehydrogenase [NAD(+)], cytoplasmic (Gpd1, Q5DTS5); 1-Acyl-sn-glycerol-3-phosphate acyltransferase epsilon (Agpat5, Q9D1E8); 1-acyl-sn-glycerol-3-phosphate acyltransferase epsilon (Agpat5, Q8CGN6); Phosphatidate cytidylyltransferase 2 (Cds2, Q99L43); Phosphatidate cytidylyltransferase 2 (Cds2, Q6NSU1); CDP-diacylglycerol--glycerol-3-phosphate 3-phosphatidyltransferase, mitochondrial (Pgs1, Q8BHF7); CDP-diacylglycerol--glycerol-3-phosphate 3-phosphatidyltransferase, mitochondrial (Pgs1, Q8R4R7); Phosphatidylglycerophosphatase and protein-tyrosine phosphatase 1 (Ptpmt1, Q66GT5); Phosphatidylglycerophosphatase and protein-tyrosine phosphatase 1 (Ptpmt1, Q9D622); Glycerol-3-phosphate acyltransferase; Cardiolipin synthase

Genes in the diagram:
Gpam, Crls1

Metabolites:
Coenzyme A; Cytidine monophosphate; Cytidine triphosphate; Dihydroxyacetone phosphate; Eicosadienoyl-CoA; Glycerol 3-phosphate; Hydrogen Ion; LysoPA(20:2(11Z,14Z)/0:0); NAD; NADH; Oleoyl-CoA; PA(20:2(11Z,14Z)/18:1(9Z)); PG(16:0/16:0); Phosphate; Pyrophosphate; Water

Description:
Cardiolipin (CL) is an important component of the inner mitochondrial membrane where it constitutes about 20% of the total lipid composition. It is essential for the optimal function of numerous enzymes that are involved in mitochondrial energy metabolism (Wikipedia). Cardiolipin biosynthesis occurs mainly in the mitochondria, but there also exists an alternative synthesis route for CDP-diacylglycerol that takes place in the endoplasmic reticulum. This second route may supplement this pathway. All membrane-localized enzymes are coloured dark green in the image. First, dihydroxyacetone phosphate (or glycerone phosphate) from glycolysis is used by the cytosolic enzyme glycerol-3-phosphate dehydrogenase [NAD(+)] to synthesize sn-glycerol 3-phosphate. Second, the mitochondrial outer membrane enzyme glycerol-3-phosphate acyltransferase esterifies an acyl-group to the sn-1 position of sn-glycerol 3-phosphate to form 1-acyl-sn-glycerol 3-phosphate (lysophosphatidic acid or LPA). Third, the enzyme 1-acyl-sn-glycerol-3-phosphate acyltransferase converts LPA into phosphatidic acid (PA or 1,2-diacyl-sn-glycerol 3-phosphate) by esterifying an acyl-group to the sn-2 position of the glycerol backbone. PA is then transferred to the inner mitochondrial membrane to continue cardiolipin synthesis. Fourth, magnesium-dependent phosphatidate cytidylyltransferase catalyzes the conversion of PA into CDP-diacylglycerol. Fifth, CDP-diacylglycerol--glycerol-3-phosphate 3-phosphatidyltransferase synthesizes phosphatidylglycerophosphate (PGP). Sixth, phosphatidylglycerophosphatase and protein-tyrosine phosphatase dephosphorylates PGP to form phosphatidylglycerol (PG). Last, cardiolipin synthase catalyzes the synthesis of cardiolipin by transferring a phosphatidyl group from a second CDP-diacylglycerol to PG. It requires a divalent metal cation cofactor.